A KEGG organism pathway
Organism: Trichoderma reesei QM6a (Eukaryotes > Fungi > Ascomycetes > Sordariomycetes)
Genes are placed on KEGG's reference pathway by orthology. The organism may not use every step.

Genes:
* TRIREDRAFT_61074: hypothetical protein [K05643]
* TRIREDRAFT_80028: hypothetical protein [K05643]
* TRIREDRAFT_80432: hypothetical protein [K05657]
* TRIREDRAFT_110499: hypothetical protein [K05658; EC 7.6.2.2]
* TRIREDRAFT_123293: abc transporter [K05658; EC 7.6.2.2]
* TRIREDRAFT_53558: hypothetical protein [K05658; EC 7.6.2.2]
* TRIREDRAFT_58899: hypothetical protein [K05658; EC 7.6.2.2]
* TRIREDRAFT_62693: ABC-transporter [K05658; EC 7.6.2.2]
* TRIREDRAFT_71010: hypothetical protein [K05658; EC 7.6.2.2]
* TRIREDRAFT_73924: abc transporter-like protein [K05658; EC 7.6.2.2]
* TRIREDRAFT_76453: hypothetical protein [K05658; EC 7.6.2.2]
* TRIREDRAFT_5610: hypothetical protein [K05662]
* TRIREDRAFT_122988: hypothetical protein [K05665; EC 7.6.2.3]
* TRIREDRAFT_44476: hypothetical protein [K05665; EC 7.6.2.3]
* TRIREDRAFT_54954: hypothetical protein [K05665; EC 7.6.2.3]
* TRIREDRAFT_55636: hypothetical protein [K05665; EC 7.6.2.3]
* TRIREDRAFT_60987: hypothetical protein [K05665; EC 7.6.2.3]
* TRIREDRAFT_48516: hypothetical protein [K15628; EC 7.6.2.4]
* TRIREDRAFT_77974: hypothetical protein [K15628; EC 7.6.2.4]
* TRIREDRAFT_78373: hypothetical protein [K05681]
* TRIREDRAFT_82626: hypothetical protein [K05681]
* TRIREDRAFT_47897: hypothetical protein [K08711]
* TRIREDRAFT_59014: hypothetical protein [K08711]
* TRIREDRAFT_76682: hypothetical protein [K08711]
* TRIREDRAFT_77703: hypothetical protein [K08711]
* TRIREDRAFT_82105: hypothetical protein [K08711]
* TRIREDRAFT_82327: hypothetical protein [K08711]

This pathway is ABC transporters - Trichoderma reesei QM6a.
KEGG pathway tre02010
Class: Environmental Information Processing > Membrane transport

The ATP-binding cassette (ABC) transporters form one of the largest known protein families, and are widespread in bacteria, archaea, and eukaryotes. They couple ATP hydrolysis to active transport of a wide variety of substrates such as ions, sugars, lipids, sterols, peptides, proteins, and drugs. The structure of a prokaryotic ABC transporter usually consists of three components; typically two integral membrane proteins each having six transmembrane segments, two peripheral proteins that bind and hydrolyze ATP, and a periplasmic (or lipoprotein) substrate-binding protein. Many of the genes for the three components form operons as in fact observed in many bacterial and archaeal genomes. On the other hand, in a typical eukaryotic ABC transporter, the membrane spanning protein and the ATP-binding protein are fused, forming a multi-domain protein with the membrane-spanning domain (MSD) and the nucleotide-binding domain (NBD).
